One subsystem of Model Exported from COBRA Toolbox (rangel10/tesis-repo), a genome-scale metabolic model of Saccharomyces cerevisiae S288C: 9 reactions and 2 genes.

1. O-Phospho-4-hydroxy-L-threonine:2-oxoglutarate aminotransferase, EC 2.6.1.52
   L-Glutamate + 2-Oxo-3-hydroxy-4-phosphobutanoate <-> 2-Oxoglutarate + O-Phospho-4-hydroxy-L-threonine  (cytoplasm)
   Genes: SER1

2. Pyridoxine kinase, EC 2.7.1.35
   ATP + Pyridoxine -> ADP + H+ + Pyridoxine 5'-phosphate  (cytoplasm)

3. Pyridoxine 5'-phosphate oxidase, EC 1.4.3.5
   O2 + Pyridoxine 5'-phosphate <-> Hydrogen peroxide + Pyridoxal 5'-phosphate  (cytoplasm)
   Genes: PDX3

4. Pyridoxine oxidase, EC 1.1.3.12, 1.4.3.5
   O2 + Pyridoxine <-> Hydrogen peroxide + Pyridoxal  (cytoplasm)
   Genes: PDX3

5. Pyridoxal kinase, EC 2.7.1.35
   ATP + Pyridoxal -> ADP + H+ + Pyridoxal 5'-phosphate  (cytoplasm)

6. Pyridoxal oxidase, EC 1.4.3.5
   2 H2O + Ammonium + 0.5 O2 + Pyridoxal <-> 2 Hydrogen peroxide + Pyridoxamine  (cytoplasm)
   Genes: PDX3

7. Pyridoxamine kinase, EC 2.7.1.35
   ATP + Pyridoxamine -> ADP + H+ + Pyridoxamine 5'-phosphate  (cytoplasm)

8. Hypothetical enyme, EC 3.1.3.74
   H2O + Pyridoxamine 5'-phosphate -> Phosphate + Pyridoxamine  (cytoplasm)

9. Pyridoxamine 5'-phosphate oxidase, EC 1.4.3.5
   H2O + O2 + Pyridoxamine 5'-phosphate -> Hydrogen peroxide + Ammonium + Pyridoxal 5'-phosphate  (cytoplasm)
   Genes: PDX3

Genes: SER1, PDX3

Subsystem: Pyridoxine Metabolism